Pathway: Chloroalkane and chloroalkene degradation - Xanthomonas sp. CFBP 8445
KEGG pathway xab00625
Organism: Xanthomonas sp. CFBP 8445 (Prokaryotes > Bacteria > other Gammaproteobacteria > Xanthomonas)
Projected from a reference pathway through KEGG orthologs, so not all of it need apply to this organism.
Only part of this genome's gene assignments is listed here.
Class: Metabolism > Xenobiotics biodegradation and metabolism

## Reactions
- trans-3-Chloro-2-propene-1-ol => trans-3-Chloroallyl aldehyde. trans-3-Chloro-2-propene-1-ol + NAD+ <=> trans-3-Chloroallyl aldehyde + NADH + H+ (R05233, EC 1.1.1.1). Catalysed by S-(hydroxymethyl)glutathione dehydrogenase / alcohol dehydrogenase: NUG21_04185.
- cis-3-Chloro-2-propene-1-ol => cis-3-Chloroallyl aldehyde. cis-3-Chloro-2-propene-1-ol + NAD+ <=> cis-3-Chloroallyl aldehyde + NADH + H+ (R05234, EC 1.1.1.1). Catalysed by S-(hydroxymethyl)glutathione dehydrogenase / alcohol dehydrogenase: NUG21_04185.
